EMBL GEMs Colwellia psychrerythraea GAB14E: Fatty Acid Metabolism
Organism: Colwellia psychrerythraea GAB14E
4 reactions and 4 genes.
The model file names no subsystems; reactions are grouped by the subsystem or pathway that their identifiers have in BiGG, VMH, KEGG or MetaCyc, so a group may be only a fragment of its pathway.

reaction | equation | compartment | EC | gene rule | PMID
FAO1: Fatty acid oxidation (tetradecanoate) | ATP + 7 Coenzyme A + 6 Flavin adenine dinucleotide oxidized + 6 H2O + 6 Nicotinamide adenine dinucleotide + Tetradecanoate (n-C14:0) → 7 Acetyl-CoA + AMP + 6 Flavin adenine dinucleotide reduced + 6 H+ + 6 Nicotinamide adenine dinucleotide - reduced + Diphosphate | cytosol | - | WP_033082717.1 and WP_033083836.1 and WP_033083837.1 and WP_033084312.1 | -
FAO2: Fatty acid oxidation (n-C16:0) | ATP + 8 Coenzyme A + 7 Flavin adenine dinucleotide oxidized + 7 H2O + Hexadecanoate (n-C16:0) + 7 Nicotinamide adenine dinucleotide → 8 Acetyl-CoA + AMP + 7 Flavin adenine dinucleotide reduced + 7 H+ + 7 Nicotinamide adenine dinucleotide - reduced + Diphosphate | cytosol | - | WP_033082717.1 and WP_033083836.1 and WP_033083837.1 and WP_033084312.1 | -
FAO3: Fatty acid oxidation (octadecanoate) | ATP + 9 Coenzyme A + 8 Flavin adenine dinucleotide oxidized + 8 H2O + 8 Nicotinamide adenine dinucleotide + Octadecanoate (n-C18:0) → 9 Acetyl-CoA + AMP + 8 Flavin adenine dinucleotide reduced + 8 H+ + 8 Nicotinamide adenine dinucleotide - reduced + Diphosphate | cytosol | - | WP_033082717.1 and WP_033083836.1 and WP_033083837.1 and WP_033084312.1 | -
PLCD | H2O + Phosphatidyl 1D myo inositol → 1,2-Diacyl-sn-glycerol (dihexadecanoyl, n-C16:0) + H+ + 1D-myo-Inositol 1-phosphate | cytosol | - | - | -

Genes: WP_033082717.1, WP_033083836.1, WP_033083837.1, WP_033084312.1